KBase model GCF_000517605.1: Fatty acid elongation
Organism: Rhizobium leguminosarum bv. trifolii WSM1689
17 reactions and 12 genes.
The model file names no subsystems; reactions are grouped by the subsystem or pathway that their identifiers have in BiGG, VMH, KEGG or MetaCyc, so a group may be only a fragment of its pathway.

reaction | equation | compartment | EC | gene rule | PMID
(S)-3-Hydroxyhexadecanoyl-CoA:NAD+ oxidoreductase | NAD + (S)-3-Hydroxyhexadecanoyl-CoA ⇌ NADH + H+ + 3-Oxopalmitoyl-CoA | cytosol | 1.1.1.211, 1.1.1.35 | RLEG3_RS31510 and RLEG3_RS01125 | -
myristoyl-CoA:acetylCoA C-myristoyltransferase | Acetyl-CoA + Myristoyl-CoA ⇌ CoA + 3-Oxopalmitoyl-CoA | cytosol | 2.3.1.155, 2.3.1.16 | RLEG3_RS24080 and RLEG3_RS30630 and RLEG3_RS01115 | -
Hexanoyl-CoA:acetyl-CoA C-acyltransferase | Acetyl-CoA + Hexanoyl-CoA ⇌ CoA + 3-Oxooctanoyl-CoA | cytosol | 2.3.1.16 | RLEG3_RS24080 and RLEG3_RS01115 and RLEG3_RS30630 | -
(S)-Hydroxyoctanoyl-CoA:NAD+ oxidoreductase | NAD + (S)-Hydroxyoctanoyl-CoA ⇌ NADH + H+ + 3-Oxooctanoyl-CoA | cytosol | 1.1.1.211, 1.1.1.35 | RLEG3_RS31510 and RLEG3_RS01125 | -
(S)-Hydroxydecanoyl-CoA hydro-lyase | (S)-Hydroxydecanoyl-CoA ⇌ H2O + (2E)-Decenoyl-CoA | cytosol | 4.2.1.17, 4.2.1.74 | RLEG3_RS03140 and RLEG3_RS26025 and RLEG3_RS24555 and RLEG3_RS06905 and RLEG3_RS07775 | -
(S)-3-Hydroxydodecanoyl-CoA hydro-lyase | (S)-3-Hydroxydodecanoyl-CoA ⇌ H2O + (2E)-Dodecenoyl-CoA | cytosol | 4.2.1.17, 4.2.1.74 | RLEG3_RS03140 and RLEG3_RS26025 and RLEG3_RS24555 and RLEG3_RS06905 and RLEG3_RS07775 | -
(S)-3-Hydroxytetradecanoyl-CoA:NAD+ oxidoreductase | NAD + (S)-3-Hydroxytetradecanoyl-CoA ⇌ NADH + H+ + 3-Oxotetradecanoyl-CoA | cytosol | 1.1.1.211, 1.1.1.35 | RLEG3_RS31510 and RLEG3_RS01125 | -
Lauroyl-CoA:acetyl-CoA C-acyltransferase | Acetyl-CoA + Lauroyl-CoA ⇌ CoA + 3-Oxotetradecanoyl-CoA | cytosol | 2.3.1.16 | RLEG3_RS24080 and RLEG3_RS30630 and RLEG3_RS01115 | -
(S)-3-Hydroxyhexadecanoyl-CoA hydro-lyase | (S)-3-Hydroxyhexadecanoyl-CoA ⇌ H2O + (2E)-Hexadecenoyl-CoA | cytosol | 4.2.1.17, 4.2.1.74 | RLEG3_RS03140 and RLEG3_RS26025 and RLEG3_RS24555 and RLEG3_RS06905 and RLEG3_RS07775 | -
(S)-Hydroxydecanoyl-CoA:NAD+ oxidoreductase | NAD + (S)-Hydroxydecanoyl-CoA ⇌ NADH + H+ + 3-Oxodecanoyl-CoA | cytosol | 1.1.1.211, 1.1.1.35 | RLEG3_RS31510 and RLEG3_RS01125 | -
Octanoyl-CoA:acetyl-CoA C-acyltransferase | Acetyl-CoA + Octanoyl-CoA ⇌ CoA + 3-Oxodecanoyl-CoA | cytosol | 2.3.1.16 | RLEG3_RS24080 and RLEG3_RS30630 and RLEG3_RS01115 | -
(S)-Hydroxyoctanoyl-CoA hydro-lyase | (S)-Hydroxyoctanoyl-CoA ⇌ H2O + (2E)-Octenoyl-CoA | cytosol | 4.2.1.17, 4.2.1.74 | RLEG3_RS03140 and RLEG3_RS26025 and RLEG3_RS24555 and RLEG3_RS06905 and RLEG3_RS07775 | -
Decanoyl-CoA:acetyl-CoA C-acyltransferase | Acetyl-CoA + Decanoyl-CoA ⇌ CoA + 3-Oxododecanoyl-CoA | cytosol | 2.3.1.16 | RLEG3_RS24080 and RLEG3_RS30630 and RLEG3_RS01115 | -
(S)-3-Hydroxydodecanoyl-CoA:NAD+ oxidoreductase | NAD + (S)-3-Hydroxydodecanoyl-CoA ⇌ NADH + H+ + 3-Oxododecanoyl-CoA | cytosol | 1.1.1.211, 1.1.1.35 | RLEG3_RS31510 and RLEG3_RS01125 | -
(S)-Hydroxyhexanoyl-CoA:NAD+ oxidoreductase | NAD + (S)-Hydroxyhexanoyl-CoA ⇌ NADH + H+ + 3-Oxohexanoyl-CoA | cytosol | 1.1.1.211, 1.1.1.35 | RLEG3_RS31510 and RLEG3_RS01125 | -
butanoyl-CoA:acetyl-CoA C-butanoyltransferase | Acetyl-CoA + Butyryl-CoA ⇌ CoA + 3-Oxohexanoyl-CoA | cytosol | 2.3.1.16, 2.3.1.9 | (RLEG3_RS24080 and RLEG3_RS01115 and RLEG3_RS30630) or (RLEG3_RS28870 and RLEG3_RS20930 and RLEG3_RS30630 and RLEG3_RS01115 and RLEG3_RS24080) | -
(S)-3-Hydroxytetradecanoyl-CoA hydro-lyase | (S)-3-Hydroxytetradecanoyl-CoA ⇌ H2O + (2E)-Tetradecenoyl-CoA | cytosol | 4.2.1.17, 4.2.1.74 | RLEG3_RS03140 and RLEG3_RS26025 and RLEG3_RS24555 and RLEG3_RS06905 and RLEG3_RS07775 | -

Genes: RLEG3_RS31510, RLEG3_RS01125, RLEG3_RS24080, RLEG3_RS01115, RLEG3_RS30630, RLEG3_RS03140, RLEG3_RS26025, RLEG3_RS24555, RLEG3_RS06905, RLEG3_RS07775, RLEG3_RS28870, RLEG3_RS20930